AAA278O22_SEED_model (celawson87/reverseEcology): Glyoxylate and dicarboxylate metabolism
Organism: an organism or community that the file does not name
3 reactions and 2 genes.
The model file names no subsystems; reactions are grouped by the subsystem or pathway that their identifiers have in BiGG, VMH, KEGG or MetaCyc, so a group may be only a fragment of its pathway.

1. Glycerate NAD oxidoreductase, EC 1.1.1.60
   NAD + Glycerate <=> Tartronate semialdehyde + H+ + NADH  (cytosol_0)
   Genes: kb|g.261686.CDS.583

2. Glycerate NADP oxidoreductase, EC 1.1.1.60
   NADP + Glycerate <=> Tartronate semialdehyde + H+ + NADPH  (cytosol_0)
   Genes: kb|g.261686.CDS.583

3. 10-Formyltetrahydrofolate amidohydrolase, EC 3.5.1.10
   10-Formyltetrahydrofolate + H2O => H+ + Tetrahydrofolate + Formate  (cytosol_0)
   Genes: kb|g.261686.CDS.560